2702.169 (emmamglass/bacterialvaginosis_interactions): Propanoate metabolism
Organism: Gardnerella vaginalis
5 reactions and 6 genes.
The model file names no subsystems; reactions are grouped by the subsystem or pathway that their identifiers have in BiGG, VMH, KEGG or MetaCyc, so a group may be only a fragment of its pathway.
Gene identifiers with a prefix, such as gvh:HMPREF9231_0845, appear to be sequence matches in KEGG and can belong to other species.

1. 2-Hydroxybutyrate:NAD+ oxidoreductase, EC 1.1.1.27
   2-Hydroxybutyrate + NAD ⇌ 2-Oxobutyrate + NADH + H+  (cytosol)
   Genes: gvh:HMPREF9231_0845 or gvg:HMPREF0421_20527

2. 2-Oxobutanoate formate lyase, EC 2.3.1.-, 2.3.1.54
   CoA + 2-Oxobutyrate ⇌ Propionyl-CoA + Formate  (cytosol)
   Genes: gvg:HMPREF0421_20633

3. PTAALT-RXN, EC 2.3.1.-, 2.3.1.222, 2.3.1.8
   Phosphate + Propionyl-CoA ⇌ CoA + Propionyl phosphate  (cytosol)
   Genes: gvh:HMPREF9231_0975

4. ATP:propanoate phosphotransferase, EC 2.7.2.1, 2.7.2.15
   Propionate + ATP ⇌ Propionyl phosphate + ADP  (cytosol)
   Genes: gvh:HMPREF9231_0976

5. Propane-1,2-diol:NAD+ oxidoreductase, EC 1.1.1.77
   1,2-Propanediol + NAD ⇌ NADH + H+ + L-Lactaldehyde  (cytosol)
   Genes: gvh:HMPREF9231_0868